glycolysis I (from glucose 6-phosphate) in an organism or community that the file does not name
Subsystem of MGYG000316505.gff (ParkinsonLab/ChickenGIT_modeling), a genome-scale metabolic model of an organism or community that the file does not name. It holds 38 reactions and 9 genes.

1. 2-phospho-D-glycerate hydro-lyase (phosphoenolpyruvate-forming) (rxn00459_c0), EC 4.2.1.11
   2-Phospho-D-glycerate ⇌ H2O + Phosphoenolpyruvate  (cytosol)
   Genes: MGYG000316505_13_4243_5502

2. ATP:pyruvate 2-O-phosphotransferase (rxn00148_c0), EC 2.7.1.40
   H+ + ADP + Phosphoenolpyruvate → ATP + Pyruvate  (cytosol)
   Genes: MGYG000316505_17_28146_26782

3. GTP:pyruvate 2-O-phosphotransferase (rxn00304_c0), EC 2.7.1.40
   H+ + Phosphoenolpyruvate + GDP → Pyruvate + GTP  (cytosol)
   Genes: MGYG000316505_17_28146_26782

4. CTP:pyruvate 2-O-phosphotransferase (rxn00411_c0), EC 2.7.1.40
   H+ + Phosphoenolpyruvate + CDP → Pyruvate + CTP  (cytosol)
   Genes: MGYG000316505_17_28146_26782

5. CTP:D-fructose-6-phosphate 1-phosphotransferase (rxn00554_c0), EC 2.7.1.11
   CTP + D-fructose-6-phosphate → H+ + CDP + D-fructose-1,6-bisphosphate  (cytosol)
   Genes: MGYG000316505_1_11582_12709

6. D-fructose-1,6-bisphosphate D-glyceraldehyde-3-phosphate-lyase (glycerone-phosphate-forming) (rxn00786_c0), EC 4.1.2.13, 4.1.2.7
   D-fructose-1,6-bisphosphate ⇌ Glycerone-phosphate + Glyceraldehyde3-phosphate  (cytosol)
   Genes: MGYG000316505_4_69305_70234

7. D-glyceraldehyde-3-phosphate aldose-ketose-isomerase (rxn00747_c0), EC 5.3.1.1
   Glyceraldehyde3-phosphate ⇌ Glycerone-phosphate  (cytosol)
   Genes: MGYG000316505_24_22773_22033

8. Sedoheptulose 1,7-bisphosphate D-glyceraldehyde-3-phosphate-lyase (rxn01334_c0), EC 4.1.2.13, 4.1.2.7
   Sedoheptulose 1,7-bisphosphate ⇌ Glycerone-phosphate + D-Erythrose4-phosphate  (cytosol)
   Genes: MGYG000316505_4_69305_70234

9. D-Fructose 1-phosphate D-glyceraldehyde-3-phosphate-lyase (rxn01870_c0), EC 4.1.2.13, 4.1.2.7
   D-fructose-1-phosphate ⇌ Glycerone-phosphate + D-Glyceraldehyde  (cytosol)
   Genes: MGYG000316505_4_69305_70234

10. beta-D-fructose-1,6-bisphosphate D-glyceraldehyde-3-phosphate-lyase (glycerone-phosphate-forming) (rxn15116_c0), EC 4.1.2.13, 4.1.2.7
   1,6-di-O-phosphonato-beta-D-fructofuranose ⇌ Glycerone-phosphate + Glyceraldehyde3-phosphate  (cytosol)
   Genes: MGYG000316505_4_69305_70234

11. D-Glyceraldehyde-3-phosphate:NAD+ oxidoreductase(phosphorylating) (rxn00781_c0), EC 1.2.1.12
   Phosphate + NAD + Glyceraldehyde3-phosphate ⇌ H+ + NADH + 1,3-Bisphospho-D-glycerate  (cytosol)
   Genes: MGYG000316505_24_25104_24112

12. ATP:3-phospho-D-glycerate 1-phosphotransferase (rxn01100_c0), EC 2.7.2.3
   ATP + 3-Phosphoglycerate ⇌ ADP + 1,3-Bisphospho-D-glycerate  (cytosol)
   Genes: MGYG000316505_24_23982_22801

13. CTP:Sedoheptulose 7-phosphate 1-phosphotransferase (rxn01346_c0), EC 2.7.1.11
   CTP + Sedoheptulose7-phosphate → H+ + CDP + Sedoheptulose 1,7-bisphosphate  (cytosol)
   Genes: MGYG000316505_1_11582_12709

14. CTP:D-Tagatose 6-phosphate 1-phosphotransferase (rxn02315_c0), EC 2.7.1.11
   CTP + D-Tagatose 6-phosphate → H+ + CDP + D-Tagatose 1,6-biphosphate  (cytosol)
   Genes: MGYG000316505_1_11582_12709

15. CTP:D-fructose-6-phosphate 1-phosphotransferase (rxn15063_c0), EC 2.7.1.11
   CTP + 6-O-phosphonato-beta-D-fructofuranose → H+ + CDP + 1,6-di-O-phosphonato-beta-D-fructofuranose  (cytosol)
   Genes: MGYG000316505_1_11582_12709

16. UTP:pyruvate 2-O-phosphotransferase (rxn00460_c0), EC 2.7.1.40
   H+ + UDP + Phosphoenolpyruvate → Pyruvate + UTP  (cytosol)
   Genes: MGYG000316505_17_28146_26782

17. UTP:D-fructose-6-phosphate 1-phosphotransferase (rxn00556_c0), EC 2.7.1.11
   UTP + D-fructose-6-phosphate → H+ + UDP + D-fructose-1,6-bisphosphate  (cytosol)
   Genes: MGYG000316505_1_11582_12709

18. UTP:Sedoheptulose 7-phosphate 1-phosphotransferase (rxn01347_c0), EC 2.7.1.11
   UTP + Sedoheptulose7-phosphate → H+ + UDP + Sedoheptulose 1,7-bisphosphate  (cytosol)
   Genes: MGYG000316505_1_11582_12709

19. UTP:D-Tagatose 6-phosphate 1-phosphotransferase (rxn02316_c0), EC 2.7.1.11
   UTP + D-Tagatose 6-phosphate → H+ + UDP + D-Tagatose 1,6-biphosphate  (cytosol)
   Genes: MGYG000316505_1_11582_12709

20. UTP:D-fructose-6-phosphate 1-phosphotransferase (rxn15065_c0), EC 2.7.1.11
   UTP + 6-O-phosphonato-beta-D-fructofuranose → H+ + UDP + 1,6-di-O-phosphonato-beta-D-fructofuranose  (cytosol)
   Genes: MGYG000316505_1_11582_12709

21. ITP:pyruvate 2-O-phosphotransferase (rxn00517_c0), EC 2.7.1.40
   H+ + Phosphoenolpyruvate + IDP → Pyruvate + ITP  (cytosol)
   Genes: MGYG000316505_17_28146_26782

22. ITP:D-fructose-6-phosphate 1-phosphotransferase (rxn00557_c0), EC 2.7.1.11
   ITP + D-fructose-6-phosphate → H+ + IDP + D-fructose-1,6-bisphosphate  (cytosol)
   Genes: MGYG000316505_1_11582_12709

23. ITP:Sedoheptulose 7-phosphate 1-phosphotransferase (rxn01348_c0), EC 2.7.1.11
   ITP + Sedoheptulose7-phosphate → H+ + IDP + Sedoheptulose 1,7-bisphosphate  (cytosol)
   Genes: MGYG000316505_1_11582_12709

24. ITP:D-Tagatose 6-phosphate 1-phosphotransferase (rxn02317_c0), EC 2.7.1.11
   ITP + D-Tagatose 6-phosphate → H+ + IDP + D-Tagatose 1,6-biphosphate  (cytosol)
   Genes: MGYG000316505_1_11582_12709

25. ITP:D-fructose-6-phosphate 1-phosphotransferase (rxn15066_c0), EC 2.7.1.11
   ITP + 6-O-phosphonato-beta-D-fructofuranose → H+ + IDP + 1,6-di-O-phosphonato-beta-D-fructofuranose  (cytosol)
   Genes: MGYG000316505_1_11582_12709

26. dATP:pyruvate 2-O-phosphotransferase (rxn00840_c0), EC 2.7.1.40
   H+ + Phosphoenolpyruvate + dADP → Pyruvate + dATP  (cytosol)
   Genes: MGYG000316505_17_28146_26782

27. dGTP:pyruvate 2-O-phosphotransferase (rxn01354_c0), EC 2.7.1.40
   H+ + Phosphoenolpyruvate + dGDP → Pyruvate + dGTP  (cytosol)
   Genes: MGYG000316505_17_28146_26782

28. NTP:pyruvate O2-phosphotransferase (rxn01667_c0), EC 2.7.1.40
   H+ + Phosphoenolpyruvate + NDP → Pyruvate + NTP  (cytosol)
   Genes: MGYG000316505_17_28146_26782

29. D-glucose-6-phosphate aldose-ketose-isomerase (rxn00558_c0), EC 5.3.1.9
   D-glucose-6-phosphate ⇌ D-fructose-6-phosphate  (cytosol)
   Genes: MGYG000316505_4_1428_2759

30. ATP:D-fructose-6-phosphate 1-phosphotransferase (rxn00545_c0), EC 2.7.1.11
   ATP + D-fructose-6-phosphate → H+ + ADP + D-fructose-1,6-bisphosphate  (cytosol)
   Genes: MGYG000316505_1_11582_12709

31. beta-D-Glucose 6-phosphate ketol-isomerase (rxn02380_c0), EC 5.3.1.9
   beta-D-Glucose 6-phosphate ⇌ D-fructose-6-phosphate  (cytosol)
   Genes: MGYG000316505_4_1428_2759

32. 2-Phospho-D-glycerate 2,3-phosphomutase (rxn01106_c0), EC 5.4.2.12
   2-Phospho-D-glycerate ⇌ 3-Phosphoglycerate  (cytosol)
   Genes: MGYG000316505_24_21898_20390

33. ATP:Sedoheptulose 7-phosphate 1-phosphotransferase (rxn01343_c0), EC 2.7.1.11
   ATP + Sedoheptulose7-phosphate → H+ + ADP + Sedoheptulose 1,7-bisphosphate  (cytosol)
   Genes: MGYG000316505_1_11582_12709

34. alpha-D-Glucose 6-phosphate ketol-isomerase (rxn01977_c0), EC 5.3.1.9
   D-glucose-6-phosphate ⇌ beta-D-Glucose 6-phosphate  (cytosol)
   Genes: MGYG000316505_4_1428_2759

35. ATP:D-tagatose-6-phosphate 1-phosphotransferase (rxn02314_c0), EC 2.7.1.11
   ATP + D-Tagatose 6-phosphate → H+ + ADP + D-Tagatose 1,6-biphosphate  (cytosol)
   Genes: MGYG000316505_1_11582_12709

36. 3-Phospho-D-erythronate hydro-lyase (rxn02936_c0), EC 4.2.1.11
   3-Phospho-D-erythronate ⇌ H2O + Phosphoenol-4-deoxy-3-tetrulosonate  (cytosol)
   Genes: MGYG000316505_13_4243_5502

37. alpha-D-Glucose 6-phosphate ketol-isomerase (rxn15364_c0), EC 5.3.1.9
   6-O-phosphonato-alpha-D-glucopyranose ⇌ 6-O-phosphonato-beta-D-fructofuranose  (cytosol)
   Genes: MGYG000316505_4_1428_2759

38. ATP:D-fructose-6-phosphate 1-phosphotransferase (rxn15493_c0), EC 2.7.1.11
   ATP + 6-O-phosphonato-beta-D-fructofuranose → H+ + ADP + 1,6-di-O-phosphonato-beta-D-fructofuranose  (cytosol)
   Genes: MGYG000316505_1_11582_12709